KBase model GCF_000632985.1: Lysine biosynthesis
Organism: Neorickettsia helminthoeca str. Oregon
9 reactions and 5 genes.
The model file names no subsystems; reactions are grouped by the subsystem or pathway that their identifiers have in BiGG, VMH, KEGG or MetaCyc, so a group may be only a fragment of its pathway.

1. rxn03012 (rxn03012_c0), EC 3.5.99.-
   L-2-Amino-6-oxopimelate → H2O + H+ + tetrahydrodipicolinate  (cytosol)

2. Succinyl-CoA:2,3,4,5-tetrahydropyridine-2,6-dicarboxylate N-succinyltransferase (rxn03031_c0), EC 2.3.1.117
   H2O + Succinyl-CoA + tetrahydrodipicolinate ⇌ CoA + N-Succinyl-L-2-amino-6-oxopimelate  (cytosol)
   Genes: NHE_RS01565

3. N-Succinyl-L-2,6-diaminoheptanedioate:2-oxoglutarate amino-transferase (rxn03087_c0), EC 2.6.1.17
   2-Oxoglutarate + N-Succinyl-L-2,6-diaminopimelate ⇌ L-Glutamate + N-Succinyl-L-2-amino-6-oxopimelate  (cytosol)
   Genes: NHE_RS03625

4. N-Succinyl-LL-2,6-diaminoheptanedioate amidohydrolase (rxn01973_c0), EC 3.5.1.18
   H2O + N-Succinyl-L-2,6-diaminopimelate ⇌ Succinate + LL-2,6-Diaminopimelate  (cytosol)
   Genes: NHE_RS02825

5. LL-2,6-Diaminoheptanedioate 2-epimerase (rxn01974_c0), EC 5.1.1.7
   LL-2,6-Diaminopimelate ⇌ meso-2,6-Diaminopimelate  (cytosol)
   Genes: NHE_RS03175

6. UDP-N-acetylmuramoyl-L-alanyl-D-glutamate:(L)-meso-2,6-diaminoheptanedioate gamma-ligase (ADP-forming) (rxn02011_c0), EC 6.3.2.13
   ATP + meso-2,6-Diaminopimelate + UDP-N-acetylmuramoyl-L-alanyl-D-glutamate → ADP + Phosphate + H+ + UDP-N-acetylmuramoyl-L-alanyl-D-gamma-glutamyl-meso-2-6-diaminopimelate  (cytosol)
   Genes: NHE_RS00970

7. UDP-N-acetylmuramoyl-L-alanyl-D-glutamyl-meso-2,6-diaminoheptanedioate:D-alanyl-D-alanine ligase(ADP-forming) (rxn03164_c0), EC 6.3.2.10, 6.3.2.15
   ATP + Ala-Ala + UDP-N-acetylmuramoyl-L-alanyl-D-gamma-glutamyl-meso-2-6-diaminopimelate → ADP + Phosphate + H+ + UDP-N-acetylmuramoyl-L-alanyl-D-glutamyl-6-carboxy-L-lysyl-D-alanyl- D-alanine  (cytosol)

8. meso-2,6-diaminoheptanedioate carboxy-lyase (L-lysine-forming) (rxn00313_c0), EC 4.1.1.20
   H+ + meso-2,6-Diaminopimelate → CO2 + L-Lysine  (cytosol)

9. 2,3,4,5-Tetrahydrodipicolinate:NADP+ oxidoreductase (rxn02929_c0), EC 1.3.1.26
   NADPH + H+ + Dihydrodipicolinate → NADP + tetrahydrodipicolinate  (cytosol)